Nitrotoluene degradation in Capnocytophaga canimorsus
Subsystem of 28188.26 (emmamglass/Bacterial_Pathogens_GENRE_Database), a genome-scale metabolic model of Capnocytophaga canimorsus. It holds 3 reactions and 2 genes.
The model file names no subsystems; reactions are grouped by the subsystem or pathway that their identifiers have in BiGG, VMH, KEGG or MetaCyc, so a group may be only a fragment of its pathway.
The model names genes by KEGG entries, such as ccm:Ccan_16700. These are probably homologs, not this organism's own genes.

1. rxn07804, EC 1.-.-.-
   Trinitrotoluene + 2 NADPH + 2 H+ ⇌ 4-Hydroxylamino-2,6-dinitrotoluene + H2O + 2 NADP  (cytosol)
   Genes: ccm:Ccan_16700 or poi:BOP93_21200

2. rxn07807, EC 1.-.-.-
   2 NADH + 2 H+ + Trinitrotoluene ⇌ H2O + 2 NAD + 4-Hydroxylamino-2,6-dinitrotoluene  (cytosol)
   Genes: ccm:Ccan_16700 or poi:BOP93_21200

3. rxn07832, EC 1.-.-.-
   2 NADH + 2 H+ + Trinitrotoluene ⇌ 2-Hydroxylamino-4,6-dinitrotoluene + H2O + 2 NAD  (cytosol)
   Genes: ccm:Ccan_16700 or poi:BOP93_21200

Genes: ccm:Ccan_16700, poi:BOP93_21200